Cardiolipin Biosynthesis CL(i-13:0/14:0/a-15:0/i-18:0) (PW316257)

Organism: Mus musculus
Category: Metabolic
Propagated by homology from PW233205

Description
Cardiolipin (CL) is an important component of the inner mitochondrial membrane where it constitutes about 20% of the total lipid composition. It is essential for the optimal function of numerous enzymes that are involved in mitochondrial energy metabolism (Wikipedia). Cardiolipin biosynthesis occurs mainly in the mitochondria, but there also exists an alternative synthesis route for CDP-diacylglycerol that takes place in the endoplasmic reticulum. This second route may supplement this pathway. All membrane-localized enzymes are coloured dark green in the image. First, dihydroxyacetone phosphate (or glycerone phosphate) from glycolysis is used by the cytosolic enzyme glycerol-3-phosphate dehydrogenase [NAD(+)] to synthesize sn-glycerol 3-phosphate. Second, the mitochondrial outer membrane enzyme glycerol-3-phosphate acyltransferase esterifies an acyl-group to the sn-1 position of sn-glycerol 3-phosphate to form 1-acyl-sn-glycerol 3-phosphate (lysophosphatidic acid or LPA). Third, the enzyme 1-acyl-sn-glycerol-3-phosphate acyltransferase converts LPA into phosphatidic acid (PA or 1,2-diacyl-sn-glycerol 3-phosphate) by esterifying an acyl-group to the sn-2 position of the glycerol backbone. PA is then transferred to the inner mitochondrial membrane to continue cardiolipin synthesis. Fourth, magnesium-dependent phosphatidate cytidylyltransferase catalyzes the conversion of PA into CDP-diacylglycerol. Fifth, CDP-diacylglycerol--glycerol-3-phosphate 3-phosphatidyltransferase synthesizes phosphatidylglycerophosphate (PGP). Sixth, phosphatidylglycerophosphatase and protein-tyrosine phosphatase dephosphorylates PGP to form phosphatidylglycerol (PG). Last, cardiolipin synthase catalyzes the synthesis of cardiolipin by transferring a phosphatidyl group from a second CDP-diacylglycerol to PG. It requires a divalent metal cation cofactor.

Proteins
Glycerol-3-phosphate dehydrogenase [NAD(+)], cytoplasmic (Gpd1, P13707); Glycerol-3-phosphate dehydrogenase [NAD(+)], cytoplasmic (Gpd1, Q5DTS5); 1-Acyl-sn-glycerol-3-phosphate acyltransferase epsilon (Agpat5, Q9D1E8); 1-acyl-sn-glycerol-3-phosphate acyltransferase epsilon (Agpat5, Q8CGN6); Phosphatidate cytidylyltransferase 2 (Cds2, Q99L43); Phosphatidate cytidylyltransferase 2 (Cds2, Q6NSU1); CDP-diacylglycerol--glycerol-3-phosphate 3-phosphatidyltransferase, mitochondrial (Pgs1, Q8BHF7); CDP-diacylglycerol--glycerol-3-phosphate 3-phosphatidyltransferase, mitochondrial (Pgs1, Q8R4R7); Phosphatidylglycerophosphatase and protein-tyrosine phosphatase 1 (Ptpmt1, Q66GT5); Phosphatidylglycerophosphatase and protein-tyrosine phosphatase 1 (Ptpmt1, Q9D622); Glycerol-3-phosphate acyltransferase; Cardiolipin synthase

Genes in the diagram
Gpam, Crls1

Metabolites
CDP-DG(a-15:0/i-18:0); Coenzyme A; Cytidine monophosphate; Cytidine triphosphate; Dihydroxyacetone phosphate; Glycerol 3-phosphate; Hydrogen Ion; Isotridecanoyl-CoA; LysoPA(i-13:0/0:0); NAD; NADH; PG(16:0/16:0); Phosphate; Pyrophosphate; Tetradecanoyl-CoA ; Water

Reactions among these elements
1. Dihydroxyacetone phosphate + NADH => Glycerol 3-phosphate + NAD; catalysed by Glycerol-3-phosphate dehydrogenase [NAD(+)], cytoplasmic (Gpd1)
2. Isotridecanoyl-CoA + Glycerol 3-phosphate => Coenzyme A + LysoPA(i-13:0/0:0); catalysed by Glycerol-3-phosphate acyltransferase